Oxford Tomato Core Model (ljs1002/Shameer-et-al-Predicting-metabolism-during-growth-by-osmotic-cell-expansion): GDP-mannose biosynthesis II
Organism: an organism or community that the file does not name
4 reactions.

reaction | equation | compartment | EC | gene rule | PMID
2.7.7.13-RXN:Mannose-1-phosphate guanylyltransferase | 0.65 GTP + MANNOSE-1P + 0.35 aGTP + H+ => GDP-MANNOSE + 0.35 aPPI + 0.65 PPi | cytoplasm | 2.7.7.13 | - | -
PGLUCISOM-RXN:Glucose-6-phosphate isomerase | GLC-6-P <=> FRUCTOSE-6P | cytoplasm | 5.3.1.9 | - | -
MANNPISOM-RXN:Mannose-6-phosphate isomerase | FRUCTOSE-6P <=> MANNOSE-6P | cytoplasm | 5.3.1.8 | - | -
PGLUCISOM-RXN:Glucose-6-phosphate isomerase | GLC-6-P <=> FRUCTOSE-6P | plastid | 5.3.1.9 | - | -